SRR9220107.asm1 (Gibbons-Lab/2021_microbiome_course_data): Purine and Pyrimidine Biosynthesis
Organism: an organism or community that the file does not name
31 reactions and 35 genes.
The model file names no subsystems; reactions are grouped by the subsystem or pathway that their identifiers have in BiGG, VMH, KEGG or MetaCyc, so a group may be only a fragment of its pathway.

1. Phosphoribosylaminoimidazole carboxylase (mutase rxn), EC 5.4.99.18
   5-amino-1-(5-phospho-D-ribosyl)imidazole-4-carboxylate ⇌ 5-phosphoribosyl-5-carboxyaminoimidazole  (cytosol)
   Genes: k141_55_10
   Rhea 13193, 13194; KEGG R07405; MetaNetX MNXR95645

2. Aminoimidazole riboside kinase
   Aminoimidazole-riboside + ATP → ADP + 5-amino-1-(5-phospho-D-ribosyl)imidazole + 3 H+  (cytosol)
   Genes: k141_201_28
   MetaNetX MNXR95647

3. Phosphoribosylaminoimidazole carboxylase, EC 6.3.4.18
   5-amino-1-(5-phospho-D-ribosyl)imidazole + ATP + Bicarbonate → 5-phosphoribosyl-5-carboxyaminoimidazole + ADP + H+ + Phosphate  (cytosol)
   Genes: k141_55_11
   Rhea 19317, 19318; MetaNetX MNXR95644

4. Aspartate carbamoyltransferase, EC 2.1.3.2
   L-Aspartate + Carbamoyl phosphate → N-Carbamoyl-L-aspartate + H+ + Phosphate  (cytosol)
   Genes: k141_205_6 or k141_267_78 or (k141_205_6 and k141_205_7)
   Rhea 20013, 20014; KEGG R01397; MetaNetX MNXR96080

5. Dihydroorotase, EC 3.5.2.3
   (S)-Dihydroorotate + H2O ⇌ N-Carbamoyl-L-aspartate + H+  (cytosol)
   Genes: k141_156_11 or k141_200_83 or k141_205_6 or k141_234_3
   Rhea 24296, 24297; KEGG R01993; MetaNetX MNXR97428

6. CTP synthase (glutamine), EC 6.3.4.2
   ATP + L-Glutamine + H2O + UTP → ADP + CTP + L-Glutamate + 2 H+ + Phosphate  (cytosol)
   Genes: k141_256_96
   Rhea 26426, 26427; KEGG R00573; MetaNetX MNXR96945

7. Dihydoorotic acid dehydrogenase (quinone8)
   (S)-Dihydroorotate + Ubiquinone-8 → Orotate + Ubiquinol-8  (cytosol)
   Genes: k141_200_180
   Rhea 28687, 28688; MetaNetX MNXR97418

8. Orotate phosphoribosyltransferase, EC 2.4.2.10
   Orotidine 5'-phosphate + Diphosphate ⇌ Orotate + 5-Phospho-alpha-D-ribose 1-diphosphate  (cytosol)
   Genes: k141_259_24
   Rhea 10380, 10381; KEGG R01870; MetaNetX MNXR102231

9. Glutamine phosphoribosyldiphosphate amidotransferase, EC 2.4.2.14
   L-Glutamine + H2O + 5-Phospho-alpha-D-ribose 1-diphosphate → L-Glutamate + Diphosphate + 5-Phospho-beta-D-ribosylamine  (cytosol)
   Genes: k141_99_127
   Rhea 14905, 14906; KEGG R01072; MetaNetX MNXR100287

10. Phosphoribosylglycinamide synthase, EC 6.3.4.13
   ATP + Glycine + 5-Phospho-beta-D-ribosylamine ⇌ ADP + N1-(5-Phospho-D-ribosyl)glycinamide + H+ + Phosphate  (cytosol)
   Genes: k141_124_27
   KEGG R04144; MetaNetX MNXR103139

11. Phosphoribosylglycinamide formyltransferase, EC 2.1.2.2
   10-Formyltetrahydrofolate + N1-(5-Phospho-D-ribosyl)glycinamide ⇌ N2-Formyl-N1-(5-phospho-D-ribosyl)glycinamide + H+ + 5,6,7,8-Tetrahydrofolate  (cytosol)
   Genes: k141_118_43 or k141_124_27 or k141_252_77
   Rhea 15053, 15054; KEGG R04325; MetaNetX MNXR99623

12. Phosphoribosylformylglycinamidine synthase, EC 6.3.5.3
   ATP + N2-Formyl-N1-(5-phospho-D-ribosyl)glycinamide + L-Glutamine + H2O → ADP + 2-(Formamido)-N1-(5-phospho-D-ribosyl)acetamidine + L-Glutamate + 2 H+ + Phosphate  (cytosol)
   Genes: k141_260_38
   Rhea 17129, 17130; MetaNetX MNXR138721

13. Phosphoribosylaminoimidazole synthase, EC 6.3.3.1
   ATP + 2-(Formamido)-N1-(5-phospho-D-ribosyl)acetamidine → ADP + 5-amino-1-(5-phospho-D-ribosyl)imidazole + H+ + Phosphate  (cytosol)
   Genes: k141_118_42 or k141_124_27
   Rhea 23032, 23033; MetaNetX MNXR138720

14. Phosphoribosylaminoimidazolecarboxamide formyltransferase, EC 2.1.2.3
   10-Formyltetrahydrofolate + 5-Amino-1-(5-Phospho-D-ribosyl)imidazole-4-carboxamide ⇌ 5-Formamido-1-(5-phospho-D-ribosyl)imidazole-4-carboxamide + 5,6,7,8-Tetrahydrofolate  (cytosol)
   Genes: k141_124_28
   Rhea 22192, 22193; KEGG R04560; MetaNetX MNXR95639

15. IMP cyclohydrolase, EC 2.1.2.3, 3.5.4.10
   H2O + IMP ⇌ 5-Formamido-1-(5-phospho-D-ribosyl)imidazole-4-carboxamide  (cytosol)
   Genes: k141_124_28
   Rhea 18445, 18446; KEGG R01127; MetaNetX MNXR100783

16. GAR transformylase-T, EC 2.1.2.-
   ATP + Formate + N1-(5-Phospho-D-ribosyl)glycinamide → ADP + N2-Formyl-N1-(5-phospho-D-ribosyl)glycinamide + H+ + Phosphate  (cytosol)
   Genes: k141_118_43 or k141_252_77
   Rhea 24829, 24830; KEGG R06974; MetaNetX MNXR100042

17. Dihydroorotic acid (menaquinone-8)
   (S)-Dihydroorotate + Menaquinone 8 → Menaquinol 8 + Orotate  (cytosol)
   Genes: k141_200_180
   Rhea 29199, 29200; MetaNetX MNXR97421

18. Dihydoorotic acid dehydrogenase  irreversible, EC 1.3.99.11
   (S)-Dihydroorotate + O2 → Hydrogen peroxide + Orotate  (cytosol)
   Genes: k141_200_180 or k141_201_14
   Rhea 15441, 15442; MetaNetX MNXR97426

19. Orotidine-5'-phosphate decarboxylase, EC 4.1.1.23
   H+ + Orotidine 5'-phosphate → CO2 + UMP  (cytosol)
   Genes: k141_249_27 or k141_259_24
   Rhea 11596, 11597; KEGG R00965; MetaNetX MNXR102190

20. Phosphoribosylaminoimidazolesuccinocarboxamide synthase, EC 6.3.2.6
   5-amino-1-(5-phospho-D-ribosyl)imidazole-4-carboxylate + L-Aspartate + ATP → (S)-2-[5-Amino-1-(5-phospho-D-ribosyl)imidazole-4-carboxamido]succinate + ADP + H+ + Phosphate  (cytosol)
   Genes: k141_118_18
   Rhea 22628, 22629; KEGG R04591; MetaNetX MNXR108987

21. Adenylosuccinate lyase, EC 4.3.2.2
   (S)-2-[5-Amino-1-(5-phospho-D-ribosyl)imidazole-4-carboxamido]succinate ⇌ 5-Amino-1-(5-Phospho-D-ribosyl)imidazole-4-carboxamide + Fumarate  (cytosol)
   Genes: k141_200_13
   Rhea 23920, 23921; KEGG R04559; MetaNetX MNXR108966

22. Adenylsuccinate lyase, EC 4.3.2.2
   N6-(1,2-Dicarboxyethyl)-AMP ⇌ AMP + Fumarate  (cytosol)
   Genes: k141_200_13
   Rhea 16853, 16854; KEGG R01083; MetaNetX MNXR95493

23. Fumarate dependent DHORD, EC 1.3.98.1
   (S)-Dihydroorotate + Fumarate → Orotate + Succinate  (cytosol)
   Genes: k141_200_180
   Rhea 30059, 30060; KEGG R01867; MetaNetX MNXR97425

24. Pseudouridine kinase
   ATP + Pseudouridine → ADP + H+ + Pseudouridine 5 phosphate  (cytosol)
   Genes: k141_185_24

25. YUMP synthetase
   Alpha-D-Ribose 5-phosphate + Uracil ⇌ H2O + Pseudouridine 5 phosphate  (cytosol)
   Genes: k141_185_25 or k141_267_53 or k141_52_55 or (k141_185_6 and k141_26_2 and k141_50_2)
   MetaNetX MNXR103310

26. Adenylosuccinate synthase, EC 6.3.4.4
   L-Aspartate + GTP + IMP → N6-(1,2-Dicarboxyethyl)-AMP + GDP + 2 H+ + Phosphate  (cytosol)
   Genes: k141_38_27
   Rhea 15753, 15754; KEGG R01135; MetaNetX MNXR95495

27. Guanylate kinase  GMPdATP, EC 2.7.4.8
   DATP + GMP ⇌ DADP + GDP  (cytosol)
   Genes: k141_259_17
   MetaNetX MNXR100145

28. GMP reductase, EC 1.7.1.7
   GMP + 2 H+ + NADPH → IMP + NADP+ + Ammonium  (cytosol)
   Genes: k141_267_9
   Rhea 17185, 17186; KEGG R01134; MetaNetX MNXR100382

29. IMP dehydrogenase, EC 1.1.1.205
   H2O + IMP + NAD+ → H+ + NADH + Xanthosine 5'-phosphate  (cytosol)
   Genes: k141_118_52
   Rhea 11708, 11709; KEGG R01130; MetaNetX MNXR100830

30. GMP synthase, EC 6.3.5.2
   ATP + Ammonium + Xanthosine 5'-phosphate → AMP + GMP + 2 H+ + Diphosphate  (cytosol)
   Genes: k141_118_51
   Rhea 18301, 18302; KEGG R01230; MetaNetX MNXR100383

31. GMP synthase, EC 6.3.5.2
   ATP + L-Glutamine + H2O + Xanthosine 5'-phosphate → AMP + L-Glutamate + GMP + 2 H+ + Diphosphate  (cytosol)
   Genes: k141_118_51
   Rhea 11680, 11681; KEGG R01231; MetaNetX MNXR100384